Murein Recycling in Methyloversatilis universalis FAM5
Subsystem of EMBL GEMs Methyloversatilis universalis FAM5, a genome-scale metabolic model of Methyloversatilis universalis FAM5. It holds 26 reactions and 21 genes.
The model file names no subsystems; reactions are grouped by the subsystem or pathway that their identifiers have in BiGG, VMH, KEGG or MetaCyc, so a group may be only a fragment of its pathway.

reaction | equation | compartment | EC | gene rule | PMID
MDDEP3pp: Murein D,D-endopeptidase (murein5px4p) (periplasm) | H2O + Two disacharide linked murein units, pentapeptide crosslinked tetrapeptide (A2pm->D-ala) (middle of chain) -> Two linked disacharide pentapeptide and tetrapeptide murein units (uncrosslinked, middle of chain) | periplasm | - | WP_008058058.1 or WP_043360414.1 | -
MDDEP4pp: Murein D,D-endopeptidase (murein4px4px4p) (periplasm) | H2O + Three disacharide linked murein units (tetrapeptide crosslinked tetrapeptide (A2pm->D-ala) & tetrapeptide corsslinked tetrapeptide (A2pm->D-ala)) (middle of chain) -> Three disacharide linked murein units (tetrapeptide crosslinked tetrapeptide (A2pm->D-ala), one uncrosslinked tetrapaptide) (middle of chain) | periplasm | - | WP_008058058.1 or WP_043360414.1 | -
MLTGY4pp: Murein lytic transglycosylase (murein4px4p4p) (periplasm) | Three disacharide linked murein units (tetrapeptide crosslinked tetrapeptide (A2pm->D-ala), one uncrosslinked tetrapaptide) (middle of chain) -> N-Acetyl-D-glucosamine(anhydrous)N-Acetylmuramyl-tetrapeptide + Two disacharide linked murein units, tetrapeptide corsslinked tetrapeptide (A2pm->D-ala) (middle of chain) | periplasm | - | WP_008061248.1 or WP_008062498.1 or WP_008062761.1 or WP_008062920.1 or WP_008064226.1 or WP_008064391.1 | -
AGM4PApp: N-Acetyl-D-glucosamine(anhydrous)N-Acetylmuramyl-tetrapeptide amidase (periplasm) | N-Acetyl-D-glucosamine(anhydrous)N-Acetylmuramyl-tetrapeptide + H2O -> L-alanine-D-glutamate-meso-2,6-diaminoheptanedioate-D-alanine + N-Acetyl-D-glucosamine(anhydrous)N-Acetylmuramic acid | periplasm | - | WP_008057630.1 or WP_008064468.1 | -
4PEPTabcpp: Tetrapeptide (LalaDgluMdapDala) transport via ABC system (periplasm) | ATP [cytosol] + H2O [cytosol] + L-alanine-D-glutamate-meso-2,6-diaminoheptanedioate-D-alanine [periplasm] -> L-alanine-D-glutamate-meso-2,6-diaminoheptanedioate-D-alanine [cytosol] + ADP [cytosol] + H+ [cytosol] + Phosphate [cytosol] | several | - | - | -
UM4PL: UDP-N-acetylmuramate:L-alanyl-gamma-D-glutamyl-meso-diaminopimelate-D-alanine ligase | L-alanine-D-glutamate-meso-2,6-diaminoheptanedioate-D-alanine + ATP + UDP-N-acetylmuramate -> ADP + H+ + Phosphate + UDP-N-acetylmuramoyl-L-alanyl-D-gamma-glutamyl-meso-2,6-diaminopimelate-D-alanine | cytosol | - | WP_008061401.1 | -
UM4PCP: UDP-N-acetylmuramoyl-L-alanyl-D-gamma-glutamyl-meso-2,6-diaminopimelate-D-alanine L,D-carboxypeptidase | H2O + UDP-N-acetylmuramoyl-L-alanyl-D-gamma-glutamyl-meso-2,6-diaminopimelate-D-alanine -> D-Alanine + UDP-N-acetylmuramoyl-L-alanyl-D-gamma-glutamyl-meso-2,6-diaminopimelate | cytosol | - | - | -
AGMt2pp: GlcNAc-anhMurNAc transport in via proton symport (periplasm) | N-Acetyl-D-glucosamine(anhydrous)N-Acetylmuramic acid [periplasm] + H+ [periplasm] -> N-Acetyl-D-glucosamine(anhydrous)N-Acetylmuramic acid [cytosol] + H+ [cytosol] | several | - | WP_008063355.1 | -
AGMH: N-Acetyl-D-glucosamine(anhydrous)N-Acetylmuramyl beta -1,4-N-acetylglucosaminidase | N-Acetyl-D-glucosamine(anhydrous)N-Acetylmuramic acid + H2O -> N-Acetyl-D-glucosamine + 1,6-anhydrous-N-Acetylmuramate | cytosol | - | WP_043358933.1 | -
ACGAMK: N-acetylglucosamine kinase | N-Acetyl-D-glucosamine + ATP -> N-Acetyl-D-glucosamine 6-phosphate + ADP + H+ | cytosol | 2.7.1.59 | - | -
ANHMK: 1,6-anhydrous-N-Acetylmuramate kinase | 1,6-anhydrous-N-Acetylmuramate + ATP + H2O -> N-acetylmuramate 6-phosphate + ADP + H+ | cytosol | - | WP_008062900.1 | -
AGM4Pt2pp: GlcNAc-anhMurNAc tetrapeptide transport in via proton symport (periplasm) | N-Acetyl-D-glucosamine(anhydrous)N-Acetylmuramyl-tetrapeptide [periplasm] + H+ [periplasm] -> N-Acetyl-D-glucosamine(anhydrous)N-Acetylmuramyl-tetrapeptide [cytosol] + H+ [cytosol] | several | - | WP_008063355.1 | -
AGM4PA: N-Acetyl-D-glucosamine(anhydrous)N-Acetylmuramyl-tetrapeptide amidase | N-Acetyl-D-glucosamine(anhydrous)N-Acetylmuramyl-tetrapeptide + H2O -> L-alanine-D-glutamate-meso-2,6-diaminoheptanedioate-D-alanine + N-Acetyl-D-glucosamine(anhydrous)N-Acetylmuramic acid | cytosol | - | WP_008057630.1 or WP_008057955.1 | -
AGM4PH: N-Acetyl-D-glucosamine(anhydrous)N-Acetylmuramyl-tetrapeptide beta -1,4-N-acetylglucosaminidase | N-Acetyl-D-glucosamine(anhydrous)N-Acetylmuramyl-tetrapeptide + H2O -> N-Acetyl-D-glucosamine + 1,6-anhydrous-N-Acetylmuramyl-tetrapeptide | cytosol | - | WP_043358933.1 | -
AM4PA: Anhydrous-N-Acetylmuramyl-tetrapeptide amidase | 1,6-anhydrous-N-Acetylmuramyl-tetrapeptide + H2O -> L-alanine-D-glutamate-meso-2,6-diaminoheptanedioate-D-alanine + 1,6-anhydrous-N-Acetylmuramate | cytosol | - | WP_008057630.1 or WP_008057955.1 | -
MDDEP1pp: Murein D,D-endopeptidase (murein4px4p) (periplasm) | H2O + Two disacharide linked murein units, tetrapeptide corsslinked tetrapeptide (A2pm->D-ala) (middle of chain) -> Two linked disacharide tetrapeptide murein units (uncrosslinked, middle of chain) | periplasm | - | WP_008058058.1 or WP_043360414.1 | -
MLTGY1pp: Murein lytic transglycosylase (murein4p4p) (periplasm) | Two linked disacharide tetrapeptide murein units (uncrosslinked, middle of chain) -> 2 N-Acetyl-D-glucosamine(anhydrous)N-Acetylmuramyl-tetrapeptide | periplasm | - | WP_008061248.1 or WP_008062498.1 or WP_008062761.1 or WP_008062920.1 or WP_008064226.1 or WP_008064391.1 | -
MLDEP2pp: Murein L,D-endopeptidase (murein5px3p) (periplasm) | H2O + Two disacharide linked murein units, pentapeptide corsslinked tripeptide (A2pm->A2pm) (middle of chain) -> Two linked disacharide pentapeptide and tripeptide murein units (uncrosslinked, middle of chain) | periplasm | - | WP_008057807.1 or WP_008058701.1 or WP_008062064.1 or WP_008062993.1 or WP_008064429.1 or WP_008064431.1 | -
MLTGY2pp: Murein lytic transglycosylase (murein4p3p) (periplasm) | Two linked disacharide tetrapeptide and tripeptide murein units (uncrosslinked, middle of chain) -> N-Acetyl-D-glucosamine(anhydrous)N-Acetylmuramyl-tripeptide + N-Acetyl-D-glucosamine(anhydrous)N-Acetylmuramyl-tetrapeptide | periplasm | - | WP_008061248.1 or WP_008062498.1 or WP_008062761.1 or WP_008062920.1 or WP_008064226.1 or WP_008064391.1 | -
AGM3PApp: N-Acetyl-D-glucosamine(anhydrous)N-Acetylmuramyl-tripeptide amidase (periplasm) | N-Acetyl-D-glucosamine(anhydrous)N-Acetylmuramyl-tripeptide + H2O -> L-alanine-D-glutamate-meso-2,6-diaminoheptanedioate + N-Acetyl-D-glucosamine(anhydrous)N-Acetylmuramic acid | periplasm | - | WP_008057630.1 or WP_008064468.1 | -
AGM3Pt2pp: GlcNAc-anhMurNAc tripeptide transport in via proton symport (periplasm) | N-Acetyl-D-glucosamine(anhydrous)N-Acetylmuramyl-tripeptide [periplasm] + H+ [periplasm] -> N-Acetyl-D-glucosamine(anhydrous)N-Acetylmuramyl-tripeptide [cytosol] + H+ [cytosol] | several | - | WP_008063355.1 | -
AGM3PA: N-Acetyl-D-glucosamine(anhydrous)N-Acetylmuramyl-tripeptide amidase | N-Acetyl-D-glucosamine(anhydrous)N-Acetylmuramyl-tripeptide + H2O -> L-alanine-D-glutamate-meso-2,6-diaminoheptanedioate + N-Acetyl-D-glucosamine(anhydrous)N-Acetylmuramic acid | cytosol | - | WP_008057630.1 or WP_008057955.1 | -
UM3PL: UDP-N-acetylmuramate:L-alanyl-gamma-D-glutamyl-meso-diaminopimelate ligase | L-alanine-D-glutamate-meso-2,6-diaminoheptanedioate + ATP + UDP-N-acetylmuramate -> ADP + H+ + Phosphate + UDP-N-acetylmuramoyl-L-alanyl-D-gamma-glutamyl-meso-2,6-diaminopimelate | cytosol | - | WP_008061401.1 | -
AGM3PH: N-Acetyl-D-glucosamine(anhydrous)N-Acetylmuramyl-tripeptide beta -1,4-N-acetylglucosaminidase | N-Acetyl-D-glucosamine(anhydrous)N-Acetylmuramyl-tripeptide + H2O -> N-Acetyl-D-glucosamine + 1,6-anhydrous-N-Acetylmuramyl-tripeptide | cytosol | - | WP_043358933.1 | -
AM3PA: Anhydrous-N-Acetylmuramyl-tripeptide amidase | 1,6-anhydrous-N-Acetylmuramyl-tripeptide + H2O -> L-alanine-D-glutamate-meso-2,6-diaminoheptanedioate + 1,6-anhydrous-N-Acetylmuramate | cytosol | - | WP_008057630.1 or WP_008057955.1 | -
MLTGY3pp: Murein lytic transglycosylase (murein3p3p) (periplasm) | Two linked disacharide tripeptide murein units (uncrosslinked, middle of chain) -> 2 N-Acetyl-D-glucosamine(anhydrous)N-Acetylmuramyl-tripeptide | periplasm | - | WP_008061248.1 or WP_008062498.1 or WP_008062761.1 or WP_008062920.1 or WP_008064226.1 or WP_008064391.1 | -